Pathway: Microbial metabolism in diverse environments - Candidatus Nitrosacidococcus tergens
KEGG pathway ntg01120
Organism: Candidatus Nitrosacidococcus tergens (Prokaryotes > Bacteria > other Gammaproteobacteria > Nitrosacidococcus)
Genes are placed on KEGG's reference pathway by orthology. The organism may not use every step.
Only part of this genome's gene assignments is listed here.
Class: Pathway map

## Reductive pentose phosphate cycle (Calvin cycle) (module M00165, complete in this genome)
1. CO2 + D-Ribulose 1,5-bisphosphate <=> 3-Phospho-D-glycerate. D-Ribulose 1,5-bisphosphate + CO2 + H2O <=> 2 3-Phospho-D-glycerate (R00024, EC 4.1.1.39). Catalysed by ribulose-bisphosphate carboxylase large chain: cbbL (NSCAC_0587); ribulose-bisphosphate carboxylase small chain: cbbS (NSCAC_0588).
2. 3-Phospho-D-glycerate <=> 3-Phospho-D-glyceroyl phosphate. ATP + 3-Phospho-D-glycerate <=> ADP + 3-Phospho-D-glyceroyl phosphate (R01512, EC 2.7.2.3). Catalysed by phosphoglycerate kinase: pgk (NSCAC_0211).
3. 3-Phospho-D-glyceroyl phosphate <=> D-Glyceraldehyde 3-phosphate. D-Glyceraldehyde 3-phosphate + Orthophosphate + NAD+ <=> 3-Phospho-D-glyceroyl phosphate + NADH + H+ (R01061, EC 1.2.1.12). Catalysed by glyceraldehyde 3-phosphate dehydrogenase (phosphorylating): gap (NSCAC_0210).
4. D-Glyceraldehyde 3-phosphate <=> Glycerone phosphate (R01015, EC 5.3.1.1). Catalysed by triosephosphate isomerase (TIM): tpiA (NSCAC_0233).
5. D-Glyceraldehyde 3-phosphate + Glycerone phosphate <=> D-Fructose 1,6-bisphosphate. D-Fructose 1,6-bisphosphate <=> Glycerone phosphate + D-Glyceraldehyde 3-phosphate (R01068, EC 4.1.2.13). Catalysed by fructose-bisphosphate aldolase, class II: fba (NSCAC_0213).
6. D-Fructose 1,6-bisphosphate <=> D-Fructose 6-phosphate. D-Fructose 1,6-bisphosphate + H2O <=> D-Fructose 6-phosphate + Orthophosphate (R00762, EC 3.1.3.11). Catalysed by fructose-1,6-bisphosphatase I: fbp (NSCAC_0004).
7. D-Fructose 6-phosphate + D-Glyceraldehyde 3-phosphate <=> D-Erythrose 4-phosphate + D-Xylulose 5-phosphate (R01067, EC 2.2.1.1). Catalysed by transketolase: tktA (NSCAC_0209).
8. D-Erythrose 4-phosphate + Glycerone phosphate <=> Sedoheptulose 1,7-bisphosphate. Sedoheptulose 1,7-bisphosphate <=> Glycerone phosphate + D-Erythrose 4-phosphate (R01829, EC 4.1.2.13). Catalysed by fructose-bisphosphate aldolase, class II: fba.
9. From the product of step 7: D-Erythrose 4-phosphate + D-Fructose 6-phosphate <=> Sedoheptulose 7-phosphate + D-Glyceraldehyde 3-phosphate. Sedoheptulose 7-phosphate + D-Glyceraldehyde 3-phosphate <=> D-Erythrose 4-phosphate + D-Fructose 6-phosphate (R08575, EC 2.2.1.2). Catalysed by transaldolase: tal (NSCAC_0980).
10. From the product of step 8: Sedoheptulose 1,7-bisphosphate <=> Sedoheptulose 7-phosphate. Reaction R01845.
11. Sedoheptulose 7-phosphate + D-Glyceraldehyde 3-phosphate <=> D-Ribose 5-phosphate + D-Xylulose 5-phosphate (R01641, EC 2.2.1.1). Catalysed by transketolase: tktA.
12. D-Ribose 5-phosphate <=> D-Ribulose 5-phosphate (R01056, EC 5.3.1.6). Catalysed by ribose 5-phosphate isomerase A: rpiA (NSCAC_1520).
13. From the product of step 11: D-Xylulose 5-phosphate <=> D-Ribulose 5-phosphate. D-Ribulose 5-phosphate <=> D-Xylulose 5-phosphate (R01529, EC 5.1.3.1). Catalysed by ribulose-phosphate 3-epimerase: rpe (NSCAC_1267).
14. D-Ribulose 5-phosphate <=> D-Ribulose 1,5-bisphosphate. ATP + D-Ribulose 5-phosphate <=> ADP + D-Ribulose 1,5-bisphosphate (R01523, EC 2.7.1.19). Catalysed by phosphoribulokinase: prkB (NSCAC_0197).

## Pentose phosphate pathway (Pentose phosphate cycle) (module M00004, complete in this genome)
1. beta-D-Glucose 6-phosphate <=> D-Glucono-1,5-lactone 6-phosphate. beta-D-Glucose 6-phosphate + NADP+ <=> D-Glucono-1,5-lactone 6-phosphate + NADPH + H+ (R02736, EC 1.1.1.363, 1.1.1.49). Catalysed by glucose-6-phosphate 1-dehydrogenase: zwf (NSCAC_1177). Alternatively: beta-D-Glucose 6-phosphate + NAD+ <=> D-Glucono-1,5-lactone 6-phosphate + NADH + H+ (R10907, EC 1.1.1.363). Catalysed by glucose-6-phosphate 1-dehydrogenase: zwf.
2. D-Glucono-1,5-lactone 6-phosphate <=> 6-Phospho-D-gluconate. D-Glucono-1,5-lactone 6-phosphate + H2O <=> 6-Phospho-D-gluconate (R02035, EC 3.1.1.31). Catalysed by 6-phosphogluconolactonase: pgl (NSCAC_0942).
3. 6-Phospho-D-gluconate <=> D-Ribulose 5-phosphate. 6-Phospho-D-gluconate + NADP+ <=> D-Ribulose 5-phosphate + CO2 + NADPH + H+ (R01528, EC 1.1.1.44). Catalysed by 6-phosphogluconate dehydrogenase: gnd (NSCAC_1176). Alternatively: 6-Phospho-D-gluconate + NAD+ <=> D-Ribulose 5-phosphate + CO2 + NADH + H+ (R10221, EC 1.1.1.343). Catalysed by 6-phosphogluconate dehydrogenase: gnd.
4. D-Ribulose 5-phosphate <=> D-Xylulose 5-phosphate. Reaction R01529 (rpe), as in step 13 of module M00165.
5. From the product of step 3: D-Ribulose 5-phosphate <=> D-Ribose 5-phosphate. Reaction R01056 (rpiA), as in step 12 of module M00165.
6. D-Ribose 5-phosphate + D-Xylulose 5-phosphate <=> Sedoheptulose 7-phosphate + D-Glyceraldehyde 3-phosphate. Reaction R01641 (tktA), as in step 11 of module M00165.
7. Sedoheptulose 7-phosphate + D-Glyceraldehyde 3-phosphate <=> D-Erythrose 4-phosphate + D-Fructose 6-phosphate. Reaction R08575 (tal), as in step 9 of module M00165.
8. D-Erythrose 4-phosphate + D-Xylulose 5-phosphate <=> D-Fructose 6-phosphate + D-Glyceraldehyde 3-phosphate. Reaction R01067 (tktA), as in step 7 of module M00165.
9. D-Fructose 6-phosphate <=> alpha-D-Glucose 6-phosphate. alpha-D-Glucose 6-phosphate <=> D-Fructose 6-phosphate (R13199, EC 5.3.1.9). Catalysed by glucose-6-phosphate isomerase: pgi (NSCAC_1119).
10. alpha-D-Glucose 6-phosphate <=> beta-D-Glucose 6-phosphate (R02739, EC 5.3.1.9). Catalysed by glucose-6-phosphate isomerase: pgi.

## Assimilatory sulfate reduction, sulfate => H2S (module M00176, complete in this genome)
1. Sulfate <=> Adenylyl sulfate. ATP + Sulfate <=> Diphosphate + Adenylyl sulfate (R00529, EC 2.7.7.4). Catalysed by sulfate adenylyltransferase subunit 1: cysN (NSCAC_0384); sulfate adenylyltransferase subunit 2: cysD (NSCAC_0383).
2. Adenylyl sulfate <=> 3'-Phosphoadenylyl sulfate. ATP + Adenylyl sulfate <=> ADP + 3'-Phosphoadenylyl sulfate (R00509, EC 2.7.1.25). Catalysed by adenylylsulfate kinase: cysC (NSCAC_1258).
3. 3'-Phosphoadenylyl sulfate <=> Sulfite. Thioredoxin + 3'-Phosphoadenylyl sulfate <=> Thioredoxin disulfide + Sulfite + Adenosine 3',5'-bisphosphate (R02021, EC 1.8.4.8). Catalysed by phosphoadenosine phosphosulfate reductase: cysH (NSCAC_0382).
4. Sulfite <=> Hydrogen sulfide. Hydrogen sulfide + 3 NADP+ + 3 H2O <=> Sulfite + 3 NADPH + 3 H+ (R00858, EC 1.8.1.2). Catalysed by sulfite reductase (NADPH) flavoprotein alpha-component: cysJ (NSCAC_0552); sulfite reductase (NADPH) hemoprotein beta-component: cysI (NSCAC_0553).

## Formaldehyde assimilation, serine pathway (module M00346, partly present)
1. Glycine <=> L-Serine. 5,10-Methylenetetrahydrofolate + Glycine + H2O <=> Tetrahydrofolate + L-Serine (R00945, EC 2.1.2.1). Catalysed by glycine hydroxymethyltransferase: glyA (NSCAC_0423).
2. L-Serine <=> Hydroxypyruvate. L-Serine + Glyoxylate <=> Hydroxypyruvate + Glycine (R00588, EC 2.6.1.45). Catalysed by alanine-glyoxylate transaminase / serine-glyoxylate transaminase / serine-pyruvate transaminase: NSCAC_0568.
3. Hydroxypyruvate <=> D-Glycerate. D-Glycerate + NAD+ <=> Hydroxypyruvate + NADH + H+ (R01388, EC 1.1.1.29). Catalysed by glycerate dehydrogenase: hprA (NSCAC_0419).
4. D-Glycerate <=> 2-Phospho-D-glycerate. Reaction R08572.
5. 2-Phospho-D-glycerate <=> Phosphoenolpyruvate. 2-Phospho-D-glycerate <=> Phosphoenolpyruvate + H2O (R00658, EC 4.2.1.11). Catalysed by enolase 1/2/3: eno (NSCAC_0796).
6. Phosphoenolpyruvate <=> Oxaloacetate. Orthophosphate + Oxaloacetate <=> H2O + Phosphoenolpyruvate + CO2 (R00345, EC 4.1.1.31). Catalysed by phosphoenolpyruvate carboxylase: ppc (NSCAC_1317).
7. Oxaloacetate <=> (S)-Malate. Reaction R00342.
8. (S)-Malate <=> L-Malyl-CoA. Reaction R01256.
9. L-Malyl-CoA <=> Glyoxylate. Reaction R00473.
10. Glyoxylate <=> Glycine. Reaction R00588 (NSCAC_0568), as in step 2 of module M00346.

## Nitrification, ammonia => nitrite (module M00528, partly present)
1. Ammonia <=> Hydroxylamine. Ammonia + Oxygen + Ubiquinol <=> Hydroxylamine + H2O + Ubiquinone (R00148, EC 1.14.99.39). Catalysed by methane/ammonia monooxygenase subunit B: amoB (NSCAC_1277); methane/ammonia monooxygenase subunit C: amoC (NSCAC_1280).
2. Hydroxylamine <=> Nitrite. Hydroxylamine + H2O + 4 Ferricytochrome c <=> Nitrite + 4 Ferrocytochrome c + 5 H+ (R10164, EC 1.7.2.6). Catalysed by hydroxylamine dehydrogenase: hao (NSCAC_1127).

## Further reactions
* Acetyl-CoA <=> Malonyl-CoA. ATP + Acetyl-CoA + HCO3- <=> ADP + Orthophosphate + Malonyl-CoA (R00742, EC 6.4.1.2). Catalysed by acetyl-CoA carboxylase, biotin carboxylase subunit: accC (NSCAC_1550); acetyl-CoA carboxylase carboxyl transferase subunit alpha: accA (NSCAC_0792); acetyl-CoA carboxylase carboxyl transferase subunit beta: accD (NSCAC_1066); acetyl-CoA carboxylase biotin carboxyl carrier protein: accB (NSCAC_1549).
* Fumarate <=> (S)-Malate. (S)-Malate <=> Fumarate + H2O (R01082, EC 4.2.1.2). Catalysed by fumarate hydratase, class II: fumC (NSCAC_0890).
* Succinate <=> Succinyl-CoA. ATP + Succinate + CoA <=> ADP + Orthophosphate + Succinyl-CoA (R00405, EC 6.2.1.5). Catalysed by succinyl-CoA synthetase alpha subunit: sucD (NSCAC_1476); succinyl-CoA synthetase beta subunit: sucC (NSCAC_1477).
* 2-Oxoglutarate <=> Isocitrate. Isocitrate + NADP+ <=> 2-Oxoglutarate + CO2 + NADPH + H+ (R00267, EC 1.1.1.42). Catalysed by isocitrate dehydrogenase: icd (NSCAC_0452).
* Isocitrate <=> cis-Aconitate. Isocitrate <=> cis-Aconitate + H2O (R01900, EC 4.2.1.3). Catalysed by aconitate hydratase A / 2-methylisocitrate dehydratase: acnA (NSCAC_0758).
* cis-Aconitate <=> Citrate. Citrate <=> cis-Aconitate + H2O (R01325, EC 4.2.1.3). Catalysed by aconitate hydratase A / 2-methylisocitrate dehydratase: acnA.
* Oxaloacetate + Acetyl-CoA <=> Citrate. Citrate + CoA <=> Acetyl-CoA + H2O + Oxaloacetate (R00351, EC 2.3.3.5). Catalysed by 2-methylcitrate synthase: gltA (NSCAC_1482).
* Isocitrate <=> Oxalosuccinate. Isocitrate + NADP+ <=> Oxalosuccinate + NADPH + H+ (R01899, EC 1.1.1.42). Catalysed by isocitrate dehydrogenase: icd.
* Oxalosuccinate <=> 2-Oxoglutarate. Oxalosuccinate <=> 2-Oxoglutarate + CO2 (R00268, EC 1.1.1.42). Catalysed by isocitrate dehydrogenase: icd.
* 2-Oxoglutarate <=> L-Glutamate. L-Glutamate + NADP+ + H2O <=> 2-Oxoglutarate + Ammonia + NADPH + H+ (R00248, EC 1.4.1.4). Catalysed by glutamate dehydrogenase (NADP+): gdh (NSCAC_0541).
* CO2 <=> Formylmethanofuran. Formylmethanofuran + 2 Oxidized ferredoxin + H2O <=> Methanofuran + 2 Reduced ferredoxin + CO2 + 2 H+ (R03015, EC 1.2.7.12). Catalysed by formylmethanofuran dehydrogenase subunit A: fhcA (NSCAC_0007).
* Formylmethanofuran <=> 5-Formyl-5,6,7,8-tetrahydromethanopterin. Formylmethanofuran + 5,6,7,8-Tetrahydromethanopterin <=> Methanofuran + 5-Formyl-5,6,7,8-tetrahydromethanopterin (R03390, EC 2.3.1.101). Catalysed by formylmethanofuran--tetrahydromethanopterin N-formyltransferase: ffsA (NSCAC_0006).
* Acetate <=> Acetyl-CoA. ATP + Acetate + CoA <=> AMP + Diphosphate + Acetyl-CoA (R00235, EC 6.2.1.1). Catalysed by acetyl-CoA synthetase: acs (NSCAC_0815).
* 10-Formyltetrahydrofolate <=> 5,10-Methenyltetrahydrofolate. 5,10-Methenyltetrahydrofolate + H2O <=> 10-Formyltetrahydrofolate + H+ (R01655, EC 3.5.4.9). Catalysed by methylenetetrahydrofolate dehydrogenase (NADP+) / methenyltetrahydrofolate cyclohydrolase: folD (NSCAC_0540).
* 5,10-Methenyltetrahydrofolate <=> 5,10-Methylenetetrahydrofolate. 5,10-Methylenetetrahydrofolate + NADP+ <=> 5,10-Methenyltetrahydrofolate + NADPH (R01220, EC 1.5.1.5). Catalysed by methylenetetrahydrofolate dehydrogenase (NADP+) / methenyltetrahydrofolate cyclohydrolase: folD.
* 5,10-Methylenetetrahydrofolate <=> 5-Methyltetrahydrofolate. 5-Methyltetrahydrofolate + NAD+ <=> 5,10-Methylenetetrahydrofolate + NADH + H+ (R07168, EC 1.5.1.54). Catalysed by methylenetetrahydrofolate reductase (NADH): metF (NSCAC_1530).
* L-Aspartate <=> 4-Phospho-L-aspartate. ATP + L-Aspartate <=> ADP + 4-Phospho-L-aspartate (R00480, EC 2.7.2.4). Catalysed by aspartate kinase: lysC (NSCAC_1101).
* 4-Phospho-L-aspartate <=> L-Aspartate 4-semialdehyde. L-Aspartate 4-semialdehyde + Orthophosphate + NADP+ <=> 4-Phospho-L-aspartate + NADPH + H+ (R02291, EC 1.2.1.11). Catalysed by aspartate-semialdehyde dehydrogenase: asd (NSCAC_1076).
* D-Fructose 6-phosphate <=> D-Fructose 1,6-bisphosphate. ATP + D-Fructose 6-phosphate <=> ADP + D-Fructose 1,6-bisphosphate (R00756, EC 2.7.1.11). Catalysed by ATP-dependent phosphofructokinase / diphosphate-dependent phosphofructokinase: pfp (NSCAC_1402).
* (S)-Malate <=> Pyruvate + CO2. (S)-Malate + NADP+ <=> Pyruvate + CO2 + NADPH + H+ (R00216, EC 1.1.1.40). Catalysed by malate dehydrogenase (oxaloacetate-decarboxylating)(NADP+): NSCAC_0061.
* Methane <=> Methanol. Methane + Hydroquinone + Oxygen <=> Methanol + Quinone + H2O (R09518, EC 1.14.18.3). Catalysed by methane monooxygenase subunit A: amoA (NSCAC_1278); methane/ammonia monooxygenase subunit B: amoB; methane/ammonia monooxygenase subunit C: amoC.
* Thiosulfate <=> Tetrathionate. 2 Thiosulfate + 2 Ferricytochrome c <=> Tetrathionate + 2 Ferrocytochrome c (R00029, EC 1.8.2.2). Catalysed by thiosulfate dehydrogenase: NSCAC_1084.
* (Z)-But-2-ene-1,2,3-tricarboxylate <=> (2S,3R)-3-Hydroxybutane-1,2,3-tricarboxylate. (2S,3R)-3-Hydroxybutane-1,2,3-tricarboxylate <=> (Z)-But-2-ene-1,2,3-tricarboxylate + H2O (R04425, EC 4.2.1.99). Catalysed by aconitate hydratase A / 2-methylisocitrate dehydratase: acnA.
* Nitric oxide <=> Nitrous oxide. 2 Nitric oxide + 2 Ferrocytochrome c + 2 H+ <=> Nitrous oxide + 2 Ferricytochrome c + H2O (R00294, EC 1.7.2.5). Catalysed by nitric oxide reductase subunit B: norB (NSCAC_1563).
* Glycolate <=> Glyoxylate. Glycolate + Oxygen <=> Glyoxylate + Hydrogen peroxide (R00475, EC 1.1.3.15). Catalysed by glycolate dehydrogenase FAD-linked subunit: glcD (NSCAC_0566); glycolate dehydrogenase FAD-binding subunit: glcE (NSCAC_0790); glycolate dehydrogenase iron-sulfur subunit: glcF (NSCAC_0789), NSCAC_1219.
* Glycolate <=> Glyoxylate. Glycolate + Acceptor <=> Glyoxylate + Reduced acceptor (R00476, EC 1.1.99.14). Catalysed by glycolate dehydrogenase FAD-linked subunit: glcD; glycolate dehydrogenase FAD-binding subunit: glcE; glycolate dehydrogenase iron-sulfur subunit: glcF, NSCAC_1219.
* Glycolate <=> Glyoxylate. Glycolate + NAD+ <=> Glyoxylate + NADH + H+ (R00717, EC 1.1.1.29). Catalysed by glycerate dehydrogenase: hprA.
* Pyruvate <=> Phosphoenolpyruvate. ATP + Pyruvate <=> ADP + Phosphoenolpyruvate (R00200, EC 2.7.1.40). Catalysed by pyruvate kinase: pykA (NSCAC_0212), pyk (NSCAC_0974).
* 3-Phosphonopyruvate <=> Phosphonoacetaldehyde. 3-Phosphonopyruvate <=> Phosphonoacetaldehyde + CO2 (R04053, EC 4.1.1.82). Catalysed by phosphonopyruvate decarboxylase: ppd (NSCAC_0557).
* Pyruvate <=> Acetyl-CoA. Pyruvate + CoA + NAD+ <=> Acetyl-CoA + CO2 + NADH + H+ (R00209, EC 1.2.1.104). Catalysed by pyruvate dehydrogenase E1 component: aceE (NSCAC_0543); dihydrolipoyl dehydrogenase: lpdA (NSCAC_0545); pyruvate dehydrogenase E2 component (dihydrolipoyllysine-residue acetyltransferase): aceF (NSCAC_0544).
* 2-Oxoglutarate <=> Succinyl-CoA. 2-Oxoglutarate + CoA + NAD+ <=> Succinyl-CoA + CO2 + NADH + H+ (R08549, EC 1.2.1.105). Catalysed by dihydrolipoyl dehydrogenase: lpdA.
* L-Glutamate <=> L-Glutamyl-tRNA(Glu). tRNA(Glu) + L-Glutamate + ATP <=> L-Glutamyl-tRNA(Glu) + Diphosphate + AMP (R05578, EC 6.1.1.17). Catalysed by glutamyl-tRNA synthetase: gltX (NSCAC_0085).
* L-Glutamyl-tRNA(Glu) <=> (S)-4-Amino-5-oxopentanoate. L-Glutamyl-tRNA(Glu) + NADPH + H+ <=> (S)-4-Amino-5-oxopentanoate + tRNA(Glu) + NADP+ (R04109, EC 1.2.1.70). Catalysed by glutamyl-tRNA reductase: hemA (NSCAC_1747).
* (S)-4-Amino-5-oxopentanoate <=> 5-Aminolevulinate. 5-Aminolevulinate <=> (S)-4-Amino-5-oxopentanoate (R02272, EC 5.4.3.8). Catalysed by glutamate-1-semialdehyde 2,1-aminomutase: hemL (NSCAC_1655).
* 5-Aminolevulinate <=> Porphobilinogen. 2 5-Aminolevulinate <=> Porphobilinogen + 2 H2O (R00036, EC 4.2.1.24). Catalysed by porphobilinogen synthase: hemB (NSCAC_0225).
* Porphobilinogen <=> Hydroxymethylbilane. 4 Porphobilinogen + H2O <=> Hydroxymethylbilane + 4 Ammonia (R00084, EC 2.5.1.61). Catalysed by hydroxymethylbilane synthase: hemC (NSCAC_1755).
* Uroporphyrinogen III <=> Precorrin 2. 2 S-Adenosyl-L-methionine + Uroporphyrinogen III <=> 2 S-Adenosyl-L-homocysteine + Precorrin 2 (R03194, EC 2.1.1.107). Catalysed by uroporphyrin-III C-methyltransferase / precorrin-2 dehydrogenase / sirohydrochlorin ferrochelatase: cysG (NSCAC_0801).
* Precorrin 2 <=> Sirohydrochlorin. Precorrin 2 + NAD+ <=> Sirohydrochlorin + NADH + H+ (R03947, EC 1.3.1.76). Catalysed by uroporphyrin-III C-methyltransferase / precorrin-2 dehydrogenase / sirohydrochlorin ferrochelatase: cysG.
* 3-Phospho-D-glycerate <=> 3-Phosphonooxypyruvate. 3-Phospho-D-glycerate + NAD+ <=> 3-Phosphonooxypyruvate + NADH + H+ (R01513, EC 1.1.1.95). Catalysed by D-3-phosphoglycerate dehydrogenase / 2-oxoglutarate reductase: serA (NSCAC_0879).
* D-Fructose 6-phosphate <=> D-Fructose 1,6-bisphosphate. Diphosphate + D-Fructose 6-phosphate <=> Orthophosphate + D-Fructose 1,6-bisphosphate (R00764, EC 2.7.1.90). Catalysed by ATP-dependent phosphofructokinase / diphosphate-dependent phosphofructokinase: pfp.
* D-Ribose 5-phosphate <=> 5-Phospho-alpha-D-ribose 1-diphosphate. ATP + D-Ribose 5-phosphate <=> AMP + 5-Phospho-alpha-D-ribose 1-diphosphate (R01049, EC 2.7.6.1). Catalysed by ribose-phosphate pyrophosphokinase: prs (NSCAC_1743).
* D-Lysine <=> 6-Amino-2-oxohexanoate. D-Lysine + 2-Oxo acid <=> 6-Amino-2-oxohexanoate + D-Amino acid (R02851, EC 2.6.1.21). Catalysed by D-alanine transaminase: dat (NSCAC_1485).
* L-Serine <=> O-Acetyl-L-serine. L-Serine + Acetyl-CoA <=> O-Acetyl-L-serine + CoA (R00586, EC 2.3.1.30). Catalysed by serine O-acetyltransferase: cysE (NSCAC_0752).
* L-Serine <=> 5,10-Methylenetetrahydromethanopterin. L-Serine + 5,6,7,8-Tetrahydromethanopterin <=> 5,10-Methylenetetrahydromethanopterin + Glycine + H2O (R09099, EC 2.1.2.1). Catalysed by glycine hydroxymethyltransferase: glyA.
* 2-Phospho-D-glycerate <=> 3-Phospho-D-glycerate (R01518, EC 5.4.2.11). Catalysed by 2,3-bisphosphoglycerate-dependent phosphoglycerate mutase: gpmA (NSCAC_0704).
* alpha-D-Glucose 6-phosphate <=> beta-D-Fructose 6-phosphate (R02740, EC 5.3.1.9). Catalysed by glucose-6-phosphate isomerase: pgi.
* 4-Hydroxybenzoate <=> Phenol. 4-Hydroxybenzoate <=> Phenol + CO2 (R01238, EC 4.1.1.61). Catalysed by flavin prenyltransferase: NSCAC_0331.
* Formylmethanofuran <=> Formate. Formylmethanofuran + H2O <=> Formate + Methanofuran (R08060, EC 1.2.7.12). Catalysed by formylmethanofuran dehydrogenase subunit A: fhcA.
* Formaldehyde <=> Formate. Formaldehyde + NAD+ + H2O <=> Formate + NADH + H+ (R00604, EC 1.2.1.46). Catalysed by glutathione-independent formaldehyde dehydrogenase: fdhA (NSCAC_1161).
* S-(Hydroxymethyl)glutathione <=> S-Formylglutathione. S-(Hydroxymethyl)glutathione + NAD+ <=> S-Formylglutathione + NADH + H+ (R06983, EC 1.1.1.284). Catalysed by S-(hydroxymethyl)glutathione dehydrogenase / alcohol dehydrogenase: frmA (NSCAC_0625).
* S-Formylglutathione <=> Formate. S-Formylglutathione + H2O <=> Formate + Glutathione (R00527, EC 3.1.2.12). Catalysed by S-formylglutathione hydrolase: frmB (NSCAC_0626).
* L-Aspartate 4-semialdehyde <=> (2S,4S)-4-Hydroxy-2,3,4,5-tetrahydrodipicolinate. L-Aspartate 4-semialdehyde + Pyruvate <=> (2S,4S)-4-Hydroxy-2,3,4,5-tetrahydrodipicolinate + H2O (R10147, EC 4.3.3.7). Catalysed by 4-hydroxy-tetrahydrodipicolinate synthase: dapA (NSCAC_1292).
* Urea <=> HCO3- + Ammonia. Urea + 2 H2O <=> HCO3- + 2 Ammonia (R13420, EC 3.5.1.5). Catalysed by urease subunit alpha: ureC (NSCAC_0479); urease subunit beta: ureB (NSCAC_0478); urease subunit gamma: ureA (NSCAC_0477).
* Ammonia <=> L-Glutamine. ATP + L-Glutamate + Ammonia <=> ADP + Orthophosphate + L-Glutamine (R00253, EC 6.3.1.2). Catalysed by glutamine synthetase: glnA (NSCAC_1505).
* 3'-Phosphoadenylyl sulfate <=> Adenylyl sulfate. 3'-Phosphoadenylyl sulfate + H2O <=> Adenylyl sulfate + Orthophosphate (R00508, EC 3.1.3.7). Catalysed by 3'(2'), 5'-bisphosphate nucleotidase: cysQ (NSCAC_0304).
* O-Succinyl-L-homoserine + Hydrogen sulfide <=> L-Homocysteine + Succinate (R01288, EC 2.5.1.-). Catalysed by O-succinylhomoserine sulfhydrylase: metZ (NSCAC_1004).
* Hydrogen sulfide <=> Polysulfide. n Hydrogen sulfide + n Quinone <=> Polysulfide + n Hydroquinone (R10152, EC 1.8.5.4). Catalysed by sulfide:quinone oxidoreductase: NSCAC_1702.
* Thiosulfate <=> Sulfite. Thiosulfate + Cyanide ion <=> Sulfite + Thiocyanate (R01931, EC 2.8.1.1). Catalysed by thiosulfate/3-mercaptopyruvate sulfurtransferase: NSCAC_0293, NSCAC_0785.
* D-Glucose 1-phosphate <=> UDP-glucose. UTP + D-Glucose 1-phosphate <=> Diphosphate + UDP-glucose (R00289, EC 2.7.7.9). Catalysed by UTP--glucose-1-phosphate uridylyltransferase: galU (NSCAC_0386).
* UDP-glucose <=> UDP-glucuronate. UDP-glucose + H2O + 2 NAD+ <=> UDP-glucuronate + 2 NADH + 2 H+ (R00286, EC 1.1.1.22). Catalysed by UDPglucose 6-dehydrogenase: udg (NSCAC_1364).
* O-Phospho-L-serine <=> L-Serine. O-Phospho-L-serine + H2O <=> L-Serine + Orthophosphate (R00582, EC 3.1.3.3). Catalysed by phosphoserine phosphatase: serB (NSCAC_1281).
* Ethanol <=> Acetaldehyde. Ethanol + NADP+ <=> Acetaldehyde + NADPH + H+ (R00746, EC 1.1.1.2). Catalysed by alcohol dehydrogenase (NADP+): yahK (NSCAC_0971).
* Ethanol <=> Acetaldehyde. Ethanol + NAD+ <=> Acetaldehyde + NADH + H+ (R00754, EC 1.1.1.1). Catalysed by S-(hydroxymethyl)glutathione dehydrogenase / alcohol dehydrogenase: frmA.
* D-Fructose <=> D-Fructose 1-phosphate. ATP + D-Fructose <=> ADP + D-Fructose 1-phosphate (R00866, EC 2.7.1.3). Catalysed by ketohexokinase: khk (NSCAC_1404).
* D-Fructose 1-phosphate <=> Glycerone phosphate. D-Fructose 1-phosphate <=> Glycerone phosphate + D-Glyceraldehyde (R02568, EC 4.1.2.13). Catalysed by fructose-bisphosphate aldolase, class II: fba.
* beta-D-Glucose <=> beta-D-Glucose 6-phosphate. ATP + beta-D-Glucose <=> ADP + beta-D-Glucose 6-phosphate (R01600, EC 2.7.1.2). Catalysed by glucokinase: glk (NSCAC_0941).
* alpha-D-Glucose <=> alpha-D-Glucose 6-phosphate. ATP + alpha-D-Glucose <=> ADP + alpha-D-Glucose 6-phosphate (R01786, EC 2.7.1.2). Catalysed by glucokinase: glk.
* D-Glucose 1-phosphate <=> alpha-D-Glucose 6-phosphate (R00959, EC 5.4.2.2). Catalysed by phosphoglucomutase: pgm (NSCAC_1039); phosphomannomutase / phosphoglucomutase: algC (NSCAC_1698).
* O-Phospho-L-homoserine <=> L-Threonine. O-Phospho-L-homoserine + H2O <=> L-Threonine + Orthophosphate (R01466, EC 4.2.3.1). Catalysed by threonine synthase: thrC (NSCAC_1242).
* L-Homoserine <=> L-Aspartate 4-semialdehyde. L-Homoserine + NAD+ <=> L-Aspartate 4-semialdehyde + NADH + H+ (R01773, EC 1.1.1.3). Catalysed by homoserine dehydrogenase: hom (NSCAC_1243).
* L-Homoserine <=> L-Aspartate 4-semialdehyde. L-Homoserine + NADP+ <=> L-Aspartate 4-semialdehyde + NADPH + H+ (R01775, EC 1.1.1.3). Catalysed by homoserine dehydrogenase: hom.
* L-Homoserine <=> O-Succinyl-L-homoserine. Succinyl-CoA + L-Homoserine <=> CoA + O-Succinyl-L-homoserine (R01777, EC 2.3.1.46). Catalysed by homoserine O-succinyltransferase/O-acetyltransferase: metA (NSCAC_0619).
* N-Succinyl-LL-2,6-diaminoheptanedioate <=> LL-2,6-Diaminoheptanedioate. N-Succinyl-LL-2,6-diaminoheptanedioate + H2O <=> Succinate + LL-2,6-Diaminoheptanedioate (R02734, EC 3.5.1.18). Catalysed by succinyl-diaminopimelate desuccinylase: dapE (NSCAC_0570).
* LL-2,6-Diaminoheptanedioate <=> meso-2,6-Diaminoheptanedioate (R02735, EC 5.1.1.7). Catalysed by diaminopimelate epimerase: dapF (NSCAC_0105).
* meso-2,6-Diaminoheptanedioate <=> L-Lysine. meso-2,6-Diaminoheptanedioate <=> L-Lysine + CO2 (R00451, EC 4.1.1.20). Catalysed by diaminopimelate decarboxylase: lysA (NSCAC_0103).
* 2-Aminoethylphosphonate <=> Phosphonoacetaldehyde. 2-Aminoethylphosphonate + Pyruvate <=> Phosphonoacetaldehyde + L-Alanine (R04152, EC 2.6.1.37). Catalysed by 2-aminoethylphosphonate-pyruvate transaminase: phnW (NSCAC_0556).
* O-Phospho-L-serine <=> 3-Phosphonooxypyruvate. O-Phospho-L-serine + 2-Oxoglutarate <=> 3-Phosphonooxypyruvate + L-Glutamate (R04173, EC 2.6.1.52). Catalysed by phosphoserine aminotransferase: serC (NSCAC_0878).
* 2,3,4,5-Tetrahydrodipicolinate <=> (2S,4S)-4-Hydroxy-2,3,4,5-tetrahydrodipicolinate. 2,3,4,5-Tetrahydrodipicolinate + NAD+ + H2O <=> (2S,4S)-4-Hydroxy-2,3,4,5-tetrahydrodipicolinate + NADH + H+ (R04198, EC 1.17.1.8). Catalysed by 4-hydroxy-tetrahydrodipicolinate reductase: dapB (NSCAC_0208).
* 2,3,4,5-Tetrahydrodipicolinate <=> (2S,4S)-4-Hydroxy-2,3,4,5-tetrahydrodipicolinate. 2,3,4,5-Tetrahydrodipicolinate + NADP+ + H2O <=> (2S,4S)-4-Hydroxy-2,3,4,5-tetrahydrodipicolinate + NADPH + H+ (R04199, EC 1.17.1.8). Catalysed by 4-hydroxy-tetrahydrodipicolinate reductase: dapB.
* 2,3,4,5-Tetrahydrodipicolinate <=> N-Succinyl-2-L-amino-6-oxoheptanedioate. Succinyl-CoA + 2,3,4,5-Tetrahydrodipicolinate + H2O <=> CoA + N-Succinyl-2-L-amino-6-oxoheptanedioate (R04365, EC 2.3.1.117). Catalysed by 2,3,4,5-tetrahydropyridine-2,6-dicarboxylate N-succinyltransferase: dapD (NSCAC_0571).
* N-Succinyl-LL-2,6-diaminoheptanedioate <=> N-Succinyl-2-L-amino-6-oxoheptanedioate. N-Succinyl-LL-2,6-diaminoheptanedioate + 2-Oxoglutarate <=> N-Succinyl-2-L-amino-6-oxoheptanedioate + L-Glutamate (R04475, EC 2.6.1.17). Catalysed by acetylornithine/N-succinyldiaminopimelate aminotransferase: argD (NSCAC_1307).
* trans-3-Chloro-2-propene-1-ol <=> trans-3-Chloroallyl aldehyde. trans-3-Chloro-2-propene-1-ol + NAD+ <=> trans-3-Chloroallyl aldehyde + NADH + H+ (R05233, EC 1.1.1.1). Catalysed by S-(hydroxymethyl)glutathione dehydrogenase / alcohol dehydrogenase: frmA.
* cis-3-Chloro-2-propene-1-ol <=> cis-3-Chloroallyl aldehyde. cis-3-Chloro-2-propene-1-ol + NAD+ <=> cis-3-Chloroallyl aldehyde + NADH + H+ (R05234, EC 1.1.1.1). Catalysed by S-(hydroxymethyl)glutathione dehydrogenase / alcohol dehydrogenase: frmA.
* Cyanuric acid <=> 1-Carboxybiuret. Cyanuric acid + H2O <=> 1-Carboxybiuret (R12332, EC 3.5.2.15). Catalysed by cyanuric acid amidohydrolase: NSCAC_1002.
* 1-Hydroxymethylnaphthalene <=> 1-Naphthaldehyde. 1-Hydroxymethylnaphthalene + NAD+ <=> 1-Naphthaldehyde + NADH + H+ (R06917, EC 1.1.1.1). Catalysed by S-(hydroxymethyl)glutathione dehydrogenase / alcohol dehydrogenase: frmA.
* (2-Naphthyl)methanol <=> 2-Naphthaldehyde. (2-Naphthyl)methanol + NAD+ <=> 2-Naphthaldehyde + NADH + H+ (R06927, EC 1.1.1.1). Catalysed by S-(hydroxymethyl)glutathione dehydrogenase / alcohol dehydrogenase: frmA.
* L-Fucose <=> L-Fucono-1,5-lactone. L-Fucose + NAD+ <=> L-Fucono-1,5-lactone + NADH + H+ (R08926, EC 1.1.1.122). Catalysed by D-threo-aldose 1-dehydrogenase: NSCAC_0161.

## Modules complete in this genome
* Pentose phosphate pathway (Pentose phosphate cycle) (M00004)
* Pentose phosphate pathway, oxidative phase, glucose-6P => ribulose-5P (M00006)
* Pentose phosphate pathway, non-oxidative phase, fructose-6P => ribose-5P (M00007)
* Assimilatory sulfate reduction, sulfate => H2S (M00176)
* Reductive pentose phosphate cycle (Calvin cycle) (M00165)
